universe_gramneg (cdanielmachado/carveme): Cell Wall/Membrane/Envelope Metabolism
Organism: an organism or community that the file does not name
6 reactions.
The model file names no subsystems; reactions are grouped by the subsystem or pathway that their identifiers have in BiGG, VMH, KEGG or MetaCyc, so a group may be only a fragment of its pathway.

reaction | equation | compartment | EC | gene rule | PMID
MI1PP_1: Myo-inositol 1-phosphatase | H2O + 1D-myo-Inositol 1-phosphate -> Myo-Inositol + Phosphate | cytosol | - | - | -
UAGDP_1: UDP-N-acetylglucosamine diphosphorylase | N-Acetyl-D-glucosamine 1-phosphate + UTP + H+ -> Diphosphate + UDP-N-acetyl-D-glucosamine | cytosol | - | - | -
UAGCVT_1: UDP-N-acetylglucosamine 1-carboxyvinyltransferase | Phosphoenolpyruvate + UDP-N-acetyl-D-glucosamine -> Phosphate + UDP-N-acetyl-3-O-(1-carboxyvinyl)-D-glucosamine | cytosol | - | - | -
UAGPT2_1: UDP-N-acetylglucosamine-N-acetylmuramyl-(pentapeptide)pyrophosphoryl-undecaprenol N-acetylglucosamine transferase | Undecaprenyl-diphospho-N-acetylmuramoyl-L-alanyl-gamma-D-glutamyl-L-lysyl-D-alanyl-D-alanine + UDP-N-acetyl-D-glucosamine <-> Undecaprenyl-diphospho-N-acetylmuramoyl-(N-acetylglucosamine)-L-alanyl-gamma-D-glutamyl-L-lysyl-D-alanyl-D-alanine + UDP + H+ | cytosol | - | - | -
DAGK: Diacylglycerol kinase | ATP + 1,2-diacyl-sn-glycerol 3-phosphate (MRSA) -> ADP + H+ + Phosphatidic acid | cytosol | - | - | -
PAP: Phosphatidate phosphatase | H2O + Phosphatidic acid -> 1,2-diacyl-sn-glycerol 3-phosphate (MRSA) + Phosphate | cytosol | - | - | -